GCF_001457615_Pseud (hariszaf/metabolic_toy_model): Transport, Inner Membrane (part 2 of 2)
Organism: an organism or community that the file does not name
266 reactions and 243 genes.
The model file names no subsystems; reactions are grouped by the subsystem or pathway that their identifiers have in BiGG, VMH, KEGG or MetaCyc, so a group may be only a fragment of its pathway.

148. Oxaloacetate transport via proton symport 2 H  periplasm
   2 H+ [periplasm] + Oxaloacetate [periplasm] => 2 H+ [cytosol] + Oxaloacetate [cytosol]
   Genes: NZ_LN831024_1_3904

149. Orotate transport via proton symport (2 H) (periplasm)
   2 H+ [periplasm] + Orotate [periplasm] => 2 H+ [cytosol] + Orotate [cytosol]
   Genes: NZ_LN831024_1_128 or NZ_LN831024_1_3904

150. Phosphatidate transport via ABC system (n-C12:0, periplasm)
   ATP [cytosol] + H2O [cytosol] + 1,2-didodecanoyl-sn-glycerol 3-phosphate [cytosol] => ADP [cytosol] + H+ [cytosol] + 1,2-didodecanoyl-sn-glycerol 3-phosphate [periplasm] + Phosphate [cytosol]
   Genes: NZ_LN831024_1_1744 or NZ_LN831024_1_3979 or NZ_LN831024_1_5243

151. Phosphatidate transport via ABC system (n-C14:0, periplasm)
   ATP [cytosol] + H2O [cytosol] + 1,2-ditetradecanoyl-sn-glycerol 3-phosphate [cytosol] => ADP [cytosol] + H+ [cytosol] + 1,2-ditetradecanoyl-sn-glycerol 3-phosphate [periplasm] + Phosphate [cytosol]
   Genes: NZ_LN831024_1_1744 or NZ_LN831024_1_3979

152. Phosphatidate transport via ABC system (n-C14:1, periplasm)
   ATP [cytosol] + H2O [cytosol] + 1,2-ditetradec-7-enoyl-sn-glycerol 3-phosphate [cytosol] => ADP [cytosol] + H+ [cytosol] + 1,2-ditetradec-7-enoyl-sn-glycerol 3-phosphate [periplasm] + Phosphate [cytosol]
   Genes: NZ_LN831024_1_1744 or NZ_LN831024_1_3979

153. Phosphatidate transport via ABC system (n-C16:0, periplasm)
   ATP [cytosol] + H2O [cytosol] + 1,2-dihexadecanoyl-sn-glycerol 3-phosphate [cytosol] => ADP [cytosol] + H+ [cytosol] + 1,2-dihexadecanoyl-sn-glycerol 3-phosphate [periplasm] + Phosphate [cytosol]
   Genes: NZ_LN831024_1_1744 or NZ_LN831024_1_3979 or NZ_LN831024_1_5243

154. Phosphatidate transport via ABC system (n-C16:1, periplasm)
   ATP [cytosol] + H2O [cytosol] + 1,2-dihexadec-9-enoyl-sn-glycerol 3-phosphate [cytosol] => ADP [cytosol] + H+ [cytosol] + 1,2-dihexadec-9-enoyl-sn-glycerol 3-phosphate [periplasm] + Phosphate [cytosol]
   Genes: NZ_LN831024_1_1744 or NZ_LN831024_1_3979 or NZ_LN831024_1_5243

155. Phosphatidate transport via ABC system (n-C18:0, periplasm)
   ATP [cytosol] + H2O [cytosol] + 1,2-dioctadecanoyl-sn-glycerol 3-phosphate [cytosol] => ADP [cytosol] + H+ [cytosol] + 1,2-dioctadecanoyl-sn-glycerol 3-phosphate [periplasm] + Phosphate [cytosol]
   Genes: NZ_LN831024_1_1744 or NZ_LN831024_1_3979 or NZ_LN831024_1_5243

156. Phosphatidate transport via ABC system (n-C18:1, periplasm)
   ATP [cytosol] + H2O [cytosol] + 1,2-dioctadec-11-enoyl-sn-glycerol 3-phosphate [cytosol] => ADP [cytosol] + H+ [cytosol] + 1,2-dioctadec-11-enoyl-sn-glycerol 3-phosphate [periplasm] + Phosphate [cytosol]
   Genes: NZ_LN831024_1_1744 or NZ_LN831024_1_3979 or NZ_LN831024_1_5243

157. Phosphatidylethanolamine transport via ABC system (n-C12:0, periplasm)
   ATP [cytosol] + H2O [cytosol] + Phosphatidylethanolamine (didodecanoyl, n-C12:0) [cytosol] => ADP [cytosol] + H+ [cytosol] + Phosphatidylethanolamine (didodecanoyl, n-C12:0) [periplasm] + Phosphate [cytosol]
   Genes: NZ_LN831024_1_1744 or NZ_LN831024_1_3979 or NZ_LN831024_1_5243

158. Phosphatidylethanolamine transport via ABC system (n-C14:1, periplasm)
   ATP [cytosol] + H2O [cytosol] + Phosphatidylethanolamine (ditetradec-7-enoyl, n-C14:1) [cytosol] => ADP [cytosol] + H+ [cytosol] + Phosphatidylethanolamine (ditetradec-7-enoyl, n-C14:1) [periplasm] + Phosphate [cytosol]
   Genes: NZ_LN831024_1_1744 or NZ_LN831024_1_3979 or NZ_LN831024_1_5243

159. Phosphatidylethanolamine transport via ABC system (n-C16:0, periplasm)
   ATP [cytosol] + H2O [cytosol] + Phosphatidylethanolamine (dihexadecanoyl, n-C16:0) [cytosol] => ADP [cytosol] + H+ [cytosol] + Phosphatidylethanolamine (dihexadecanoyl, n-C16:0) [periplasm] + Phosphate [cytosol]
   Genes: NZ_LN831024_1_1744 or NZ_LN831024_1_3979 or NZ_LN831024_1_5243

160. Phosphatidylethanolamine transport via ABC system (n-C16:1, periplasm)
   ATP [cytosol] + H2O [cytosol] + Phosphatidylethanolamine (dihexadec-9enoyl, n-C16:1) [cytosol] => ADP [cytosol] + H+ [cytosol] + Phosphatidylethanolamine (dihexadec-9enoyl, n-C16:1) [periplasm] + Phosphate [cytosol]
   Genes: NZ_LN831024_1_1744 or NZ_LN831024_1_3979 or NZ_LN831024_1_5243

161. Phosphatidylethanolamine transport via ABC system (n-C18:0, periplasm)
   ATP [cytosol] + H2O [cytosol] + Phosphatidylethanolamine (dioctadecanoyl, n-C18:0) [cytosol] => ADP [cytosol] + H+ [cytosol] + Phosphatidylethanolamine (dioctadecanoyl, n-C18:0) [periplasm] + Phosphate [cytosol]
   Genes: NZ_LN831024_1_1744 or NZ_LN831024_1_3979 or NZ_LN831024_1_5243

162. Phosphatidylethanolamine transport via ABC system (n-C18:1, periplasm)
   ATP [cytosol] + H2O [cytosol] + Phosphatidylethanolamine (dioctadec-11-enoyl, n-C18:1) [cytosol] => ADP [cytosol] + H+ [cytosol] + Phosphatidylethanolamine (dioctadec-11-enoyl, n-C18:1) [periplasm] + Phosphate [cytosol]
   Genes: NZ_LN831024_1_1744 or NZ_LN831024_1_3979 or NZ_LN831024_1_5243

163. Phosphatidylglycerol transport via ABC system (n-C12:0, periplasm)
   ATP [cytosol] + H2O [cytosol] + Phosphatidylglycerol (didodecanoyl, n-C12:0) [cytosol] => ADP [cytosol] + H+ [cytosol] + Phosphatidylglycerol (didodecanoyl, n-C12:0) [periplasm] + Phosphate [cytosol]
   Genes: NZ_LN831024_1_1744 or NZ_LN831024_1_3979 or NZ_LN831024_1_5243

164. Phosphatidylglycerol transport via ABC system (n-C14:0, periplasm)
   ATP [cytosol] + H2O [cytosol] + Phosphatidylglycerol (ditetradecanoyl, n-C14:0) [cytosol] => ADP [cytosol] + H+ [cytosol] + Phosphatidylglycerol (ditetradecanoyl, n-C14:0) [periplasm] + Phosphate [cytosol]
   Genes: NZ_LN831024_1_1744 or NZ_LN831024_1_3979 or NZ_LN831024_1_5243

165. Phosphatidylglycerol transport via ABC system (n-C14:1, periplasm)
   ATP [cytosol] + H2O [cytosol] + Phosphatidylglycerol (ditetradec-7-enoyl, n-C14:1) [cytosol] => ADP [cytosol] + H+ [cytosol] + Phosphatidylglycerol (ditetradec-7-enoyl, n-C14:1) [periplasm] + Phosphate [cytosol]
   Genes: NZ_LN831024_1_1744 or NZ_LN831024_1_3979 or NZ_LN831024_1_5243

166. Phosphatidylglycerol transport via ABC system (n-C16:0, periplasm)
   ATP [cytosol] + H2O [cytosol] + Phosphatidylglycerol (dihexadecanoyl, n-C16:0) [cytosol] => ADP [cytosol] + H+ [cytosol] + Phosphatidylglycerol (dihexadecanoyl, n-C16:0) [periplasm] + Phosphate [cytosol]
   Genes: NZ_LN831024_1_1744 or NZ_LN831024_1_3979 or NZ_LN831024_1_5243

167. Phosphatidylglycerol transport via ABC system (n-C16:1, periplasm)
   ATP [cytosol] + H2O [cytosol] + Phosphatidylglycerol (dihexadec-9-enoyl, n-C16:1) [cytosol] => ADP [cytosol] + H+ [cytosol] + Phosphatidylglycerol (dihexadec-9-enoyl, n-C16:1) [periplasm] + Phosphate [cytosol]
   Genes: NZ_LN831024_1_1744 or NZ_LN831024_1_3979 or NZ_LN831024_1_5243

168. Phosphatidylglycerol transport via ABC system (n-C18:0, periplasm)
   ATP [cytosol] + H2O [cytosol] + Phosphatidylglycerol (dioctadecanoyl, n-C18:0) [cytosol] => ADP [cytosol] + H+ [cytosol] + Phosphatidylglycerol (dioctadecanoyl, n-C18:0) [periplasm] + Phosphate [cytosol]
   Genes: NZ_LN831024_1_1744 or NZ_LN831024_1_3979 or NZ_LN831024_1_5243

169. Phosphatidylglycerol transport via ABC system (n-C18:1, periplasm)
   ATP [cytosol] + H2O [cytosol] + Phosphatidylglycerol (dioctadec-11-enoyl, n-C18:1) [cytosol] => ADP [cytosol] + H+ [cytosol] + Phosphatidylglycerol (dioctadec-11-enoyl, n-C18:1) [periplasm] + Phosphate [cytosol]
   Genes: NZ_LN831024_1_1744 or NZ_LN831024_1_3979 or NZ_LN831024_1_5243

170. Phosphatidylglycerophosphate transport via ABC system (n-C12:0, periplasm)
   ATP [cytosol] + H2O [cytosol] + Phosphatidylglycerophosphate (didodecanoyl, n-C12:0) [cytosol] => ADP [cytosol] + H+ [cytosol] + Phosphatidylglycerophosphate (didodecanoyl, n-C12:0) [periplasm] + Phosphate [cytosol]
   Genes: NZ_LN831024_1_1744 or NZ_LN831024_1_3979 or NZ_LN831024_1_5243

171. Phosphatidylglycerophosphate transport via ABC system (n-C14:0, periplasm)
   ATP [cytosol] + H2O [cytosol] + Phosphatidylglycerophosphate (ditetradecanoyl, n-C14:0) [cytosol] => ADP [cytosol] + H+ [cytosol] + Phosphatidylglycerophosphate (ditetradecanoyl, n-C14:0) [periplasm] + Phosphate [cytosol]
   Genes: NZ_LN831024_1_1744 or NZ_LN831024_1_3979 or NZ_LN831024_1_5243

172. Phosphatidylglycerophosphate transport via ABC system (n-C14:1, periplasm)
   ATP [cytosol] + H2O [cytosol] + Phosphatidylglycerophosphate (ditetradec-7-enoyl, n-C14:1) [cytosol] => ADP [cytosol] + H+ [cytosol] + Phosphatidylglycerophosphate (ditetradec-7-enoyl, n-C14:1) [periplasm] + Phosphate [cytosol]
   Genes: NZ_LN831024_1_1744 or NZ_LN831024_1_3979 or NZ_LN831024_1_5243

173. Phosphatidylglycerophosphate transport via ABC system (n-C16:0, periplasm)
   ATP [cytosol] + H2O [cytosol] + Phosphatidylglycerophosphate (dihexadecanoyl, n-C16:0) [cytosol] => ADP [cytosol] + H+ [cytosol] + Phosphatidylglycerophosphate (dihexadecanoyl, n-C16:0) [periplasm] + Phosphate [cytosol]
   Genes: NZ_LN831024_1_1744 or NZ_LN831024_1_3979 or NZ_LN831024_1_5243

174. Phosphatidylglycerophosphate transport via ABC system (n-C16:1, periplasm)
   ATP [cytosol] + H2O [cytosol] + Phosphatidylglycerophosphate (dihexadec-9-enoyl, n-C16:1) [cytosol] => ADP [cytosol] + H+ [cytosol] + Phosphatidylglycerophosphate (dihexadec-9-enoyl, n-C16:1) [periplasm] + Phosphate [cytosol]
   Genes: NZ_LN831024_1_1744 or NZ_LN831024_1_3979 or NZ_LN831024_1_5243

175. Phosphatidylglycerophosphate transport via ABC system (n-C18:0, periplasm)
   ATP [cytosol] + H2O [cytosol] + Phosphatidylglycerophosphate (dioctadecanoyl, n-C18:0) [cytosol] => ADP [cytosol] + H+ [cytosol] + Phosphatidylglycerophosphate (dioctadecanoyl, n-C18:0) [periplasm] + Phosphate [cytosol]
   Genes: NZ_LN831024_1_1744 or NZ_LN831024_1_3979 or NZ_LN831024_1_5243

176. Phosphatidylglycerophosphate transport via ABC system (n-C18:1, periplasm)
   ATP [cytosol] + H2O [cytosol] + Phosphatidylglycerophosphate (dioctadec-11-enoyl, n-C18:1) [cytosol] => ADP [cytosol] + H+ [cytosol] + Phosphatidylglycerophosphate (dioctadec-11-enoyl, n-C18:1) [periplasm] + Phosphate [cytosol]
   Genes: NZ_LN831024_1_1744 or NZ_LN831024_1_3979 or NZ_LN831024_1_5243

177. Phosphate transport in via three Na+ symporter (periplasm)
   3 Sodium [periplasm] + Phosphate [periplasm] => 3 Sodium [cytosol] + Phosphate [cytosol]
   Genes: NZ_LN831024_1_5738

178. Pantothenate sodium symporter (periplasm)
   Sodium [periplasm] + (R)-Pantothenate [periplasm] => Sodium [cytosol] + (R)-Pantothenate [cytosol]
   Genes: NZ_LN831024_1_3647

179. Na+/Propionate symporter (periplasm)
   Sodium [periplasm] + Propionate (n-C3:0) [periplasm] => Sodium [cytosol] + Propionate (n-C3:0) [cytosol]
   Genes: NZ_LN831024_1_4321

180. L-Prolinylglycine (Pro-Gly) transport via ABC system (periplasm)
   ATP [cytosol] + H2O [cytosol] + L-Prolinylglycine [periplasm] => ADP [cytosol] + H+ [cytosol] + Phosphate [cytosol] + L-Prolinylglycine [cytosol]
   Genes: (NZ_LN831024_1_4718 and NZ_LN831024_1_4719 and NZ_LN831024_1_4720 and NZ_LN831024_1_4721) or (NZ_LN831024_1_4711 and NZ_LN831024_1_4718 and NZ_LN831024_1_4719 and NZ_LN831024_1_4720 and NZ_LN831024_1_4721) or (NZ_LN831024_1_4717 and NZ_LN831024_1_4718 and NZ_LN831024_1_4719 and NZ_LN831024_1_4720 and NZ_LN831024_1_4721)

181. L-proline transport via ABC system (periplasm)
   ATP [cytosol] + H2O [cytosol] + L-Proline [periplasm] => ADP [cytosol] + H+ [cytosol] + Phosphate [cytosol] + L-Proline [cytosol]
   Genes: (NZ_LN831024_1_5344 and NZ_LN831024_1_5345) or (NZ_LN831024_1_1055 and NZ_LN831024_1_1056 and NZ_LN831024_1_1057) or (NZ_LN831024_1_1055 and NZ_LN831024_1_1057 and NZ_LN831024_1_1058) or (NZ_LN831024_1_1086 and NZ_LN831024_1_750 and NZ_LN831024_1_751)

182. L-proline reversible transport via proton symport (periplasm)
   H+ [periplasm] + L-Proline [periplasm] => H+ [cytosol] + L-Proline [cytosol]
   Genes: NZ_LN831024_1_1248 or NZ_LN831024_1_4314 or NZ_LN831024_1_4554 or NZ_LN831024_1_5347 or NZ_LN831024_1_5632

183. Na+/Proline-L symporter (periplasm)
   Sodium [periplasm] + L-Proline [periplasm] => Sodium [cytosol] + L-Proline [cytosol]
   Genes: NZ_LN831024_1_4321

184. Putrescine transport via ABC system (periplasm), EC 3.6.3.31
   ATP [cytosol] + H2O [cytosol] + Putrescine [periplasm] => ADP [cytosol] + H+ [cytosol] + Phosphate [cytosol] + Putrescine [cytosol]
   Genes: NZ_LN831024_1_326 or (NZ_LN831024_1_1351 and NZ_LN831024_1_3655) or (NZ_LN831024_1_1349 and NZ_LN831024_1_1350 and NZ_LN831024_1_1351) or (NZ_LN831024_1_1349 and NZ_LN831024_1_1351 and NZ_LN831024_1_325) or (NZ_LN831024_1_1351 and NZ_LN831024_1_325 and NZ_LN831024_1_3655) or (NZ_LN831024_1_1350 and NZ_LN831024_1_1351 and NZ_LN831024_1_324 and NZ_LN831024_1_3655) or (NZ_LN831024_1_1351 and NZ_LN831024_1_324 and NZ_LN831024_1_325 and NZ_LN831024_1_3655) or (NZ_LN831024_1_2291 and NZ_LN831024_1_300 and NZ_LN831024_1_301 and NZ_LN831024_1_302) or (NZ_LN831024_1_298 and NZ_LN831024_1_300 and NZ_LN831024_1_301 and NZ_LN831024_1_302) or (NZ_LN831024_1_299 and NZ_LN831024_1_300 and NZ_LN831024_1_301 and NZ_LN831024_1_302) or (NZ_LN831024_1_300 and NZ_LN831024_1_301 and NZ_LN831024_1_302 and NZ_LN831024_1_3655) or (NZ_LN831024_1_611 and NZ_LN831024_1_612 and NZ_LN831024_1_613 and NZ_LN831024_1_614)

185. Putrescine transport in via proton symport
   H+ [periplasm] + Putrescine [periplasm] => H+ [cytosol] + Putrescine [cytosol]
   Genes: NZ_LN831024_1_2807 or NZ_LN831024_1_3005 or NZ_LN831024_1_321 or NZ_LN831024_1_5774

186. P methyltoluene passive diffusion
   P-methyltoluene [periplasm] => P-methyltoluene [cytosol]

187. Quinateproton symport transport
   H+ [periplasm] + Quinate [periplasm] => H+ [cytosol] + Quinate [cytosol]
   Genes: NZ_LN831024_1_1248

188. R 3 Hydroxyphenyl acid transport diffusion C70   periplasm
   3 Hydroxy 7 phenylheptanoic acid [periplasm] <=> 3 Hydroxy 7 phenylheptanoic acid [cytosol]

189. D-ribose transport via ABC system (periplasm), EC 3.6.3.17
   ATP [cytosol] + H2O [cytosol] + D-Ribose [periplasm] => ADP [cytosol] + H+ [cytosol] + Phosphate [cytosol] + D-Ribose [cytosol]
   Genes: NZ_LN831024_1_145 or NZ_LN831024_1_5487 or (NZ_LN831024_1_3100 and NZ_LN831024_1_3101 and NZ_LN831024_1_3102)

190. Salmochelin S4 transport via ABC system periplasm
   ATP [cytosol] + H2O [cytosol] + Salmochelin-S4 [cytosol] => ADP [cytosol] + H+ [cytosol] + Phosphate [cytosol] + Salmochelin-S4 [periplasm]
   Genes: NZ_LN831024_1_3825

191. Salmochelin SX facilitated transport periplasm
   Salmochelin-SX [periplasm] <=> Salmochelin-SX [cytosol]

192. L-serine via sodium symport (periplasm)
   Sodium [periplasm] + L-Serine [periplasm] => Sodium [cytosol] + L-Serine [cytosol]
   Genes: NZ_LN831024_1_3004

193. Sulfite transport via ABC system (periplasm)
   ATP [cytosol] + H2O [cytosol] + Sulfite [periplasm] => ADP [cytosol] + H+ [cytosol] + Phosphate [cytosol] + Sulfite [cytosol]
   Genes: (NZ_LN831024_1_278 and NZ_LN831024_1_279 and NZ_LN831024_1_280 and NZ_LN831024_1_281) or (NZ_LN831024_1_278 and NZ_LN831024_1_279 and NZ_LN831024_1_280 and NZ_LN831024_1_3570)

194. Sulfate transport via sodium symport
   Sodium [periplasm] + Sulfate [periplasm] => Sodium [cytosol] + Sulfate [cytosol]
   Genes: NZ_LN831024_1_1105

195. Sucrose transport via PEP:Pyr  (periplasm)
   Phosphoenolpyruvate [cytosol] + Sucrose [periplasm] => Pyruvate [cytosol] + Sucrose 6-phosphate [cytosol]
   Genes: NZ_LN831024_1_339

196. Sulfoacetate transport via ABC system (periplasm)
   ATP [cytosol] + H2O [cytosol] + Sulfoacetate [periplasm] => ADP [cytosol] + H+ [cytosol] + Phosphate [cytosol] + Sulfoacetate [cytosol]
   Genes: NZ_LN831024_1_2408 or (NZ_LN831024_1_1513 and NZ_LN831024_1_2408) or (NZ_LN831024_1_1518 and NZ_LN831024_1_2405) or (NZ_LN831024_1_192 and NZ_LN831024_1_2709) or (NZ_LN831024_1_1007 and NZ_LN831024_1_1008 and NZ_LN831024_1_1009) or (NZ_LN831024_1_1516 and NZ_LN831024_1_1518 and NZ_LN831024_1_1519)

197. Taurine transport via ABC system (periplasm), EC 3.6.3.36
   ATP [cytosol] + H2O [cytosol] + Taurine [periplasm] => ADP [cytosol] + H+ [cytosol] + Phosphate [cytosol] + Taurine [cytosol]
   Genes: (NZ_LN831024_1_1007 and NZ_LN831024_1_1008) or (NZ_LN831024_1_192 and NZ_LN831024_1_2709) or (NZ_LN831024_1_1007 and NZ_LN831024_1_1008 and NZ_LN831024_1_1009) or (NZ_LN831024_1_1516 and NZ_LN831024_1_1518 and NZ_LN831024_1_1519)

198. Thiocyanate transport via diffusion  periplasm to periplasm
   Thiocyanate [periplasm] <=> Thiocyanate [cytosol]
   Genes: none (spontaneous)

199. Trinitrotoluene transport via diffusion  periplasm to cytosol  irreversible
   2 4 6 Trinitrotoluene [periplasm] => 2 4 6 Trinitrotoluene [cytosol]

200. Toluene transport in via proton symport
   H+ [periplasm] + Toluene [periplasm] => H+ [cytosol] + Toluene [cytosol]

201. Trehalose transport via PEP:Pyr PTS (periplasm), EC 2.7.1.69
   Phosphoenolpyruvate [cytosol] + Trehalose [periplasm] => Pyruvate [cytosol] + Alpha,alpha'-Trehalose 6-phosphate [cytosol]
   Genes: NZ_LN831024_1_339

202. Tetracycline transport
   H+ [periplasm] + Tetracycline [periplasm] => H+ [cytosol] + Tetracycline [cytosol]

203. L-tyrosine reversible transport via proton symport (periplasm)
   H+ [periplasm] + L-Tyrosine [periplasm] => H+ [cytosol] + L-Tyrosine [cytosol]
   Genes: NZ_LN831024_1_3054 or NZ_LN831024_1_4238

204. Urea reversible transport via proton symport  2 H
   2 H+ [periplasm] + Urea [periplasm] => 2 H+ [cytosol] + Urea [cytosol]
   Genes: NZ_LN831024_1_3566

205. Urea transport via facilitate diffusion (periplasm)
   Urea [periplasm] <=> Urea [cytosol]
   Genes: NZ_LN831024_1_1377

206. Vanillateproton symport transport
   H+ [periplasm] + Vanillate [periplasm] => H+ [cytosol] + Vanillate [cytosol]
   Genes: NZ_LN831024_1_5147

207. Vanillinproton symport transport
   H+ [periplasm] + Vanillin [periplasm] => H+ [cytosol] + Vanillin [cytosol]
   Genes: NZ_LN831024_1_5147

208. Xanthine transport in via proton symport (periplasm)
   H+ [periplasm] + Xanthine [periplasm] => H+ [cytosol] + Xanthine [cytosol]
   Genes: NZ_LN831024_1_2042 or NZ_LN831024_1_354 or NZ_LN831024_1_3556 or NZ_LN831024_1_4868

209. Zinc transport out via antiport (periplasm)
   H+ [periplasm] + Potassium [periplasm] + Zinc [cytosol] => H+ [cytosol] + Potassium [cytosol] + Zinc [periplasm]
   Genes: NZ_LN831024_1_167 or NZ_LN831024_1_401

210. 4-hydroxybenzoate transport out via antiporter
   4-Hydroxybenzoate [cytosol] + H+ [periplasm] => 4-Hydroxybenzoate [periplasm] + H+ [cytosol]
   Genes: NZ_LN831024_1_1661 and NZ_LN831024_1_1663

211. UHBZ1t LPAREN pp RPAREN
   4-Hydroxybenzoate [periplasm] + H+ [periplasm] => 4-Hydroxybenzoate [cytosol] + H+ [cytosol]
   Genes: NZ_LN831024_1_238

212. Arginine/agmatine antiport (periplasm)
   Agmatine [cytosol] + L-Arginine [periplasm] <=> Agmatine [periplasm] + L-Arginine [cytosol]
   Genes: NZ_LN831024_1_3232

213. Arginine/ornithine antiporter (periplasm)
   L-Arginine [periplasm] + Ornithine [cytosol] <=> L-Arginine [cytosol] + Ornithine [periplasm]
   Genes: NZ_LN831024_1_3878 or NZ_LN831024_1_5423

214. L-arginine transport out via proton antiport (cytoplasm to periplasm)
   L-Arginine [cytosol] + H+ [periplasm] => L-Arginine [periplasm] + H+ [cytosol]
   Genes: NZ_LN831024_1_4577

215. L-arginine transport via ABC system (periplasm), EC 3.6.3.21
   L-Arginine [periplasm] + ATP [cytosol] + H2O [cytosol] => ADP [cytosol] + L-Arginine [cytosol] + H+ [cytosol] + Phosphate [cytosol]
   Genes: (NZ_LN831024_1_3815 and NZ_LN831024_1_5323) or (NZ_LN831024_1_1086 and NZ_LN831024_1_750 and NZ_LN831024_1_751) or (NZ_LN831024_1_2055 and NZ_LN831024_1_2056 and NZ_LN831024_1_2057) or (NZ_LN831024_1_2055 and NZ_LN831024_1_2056 and NZ_LN831024_1_2057 and NZ_LN831024_1_2058) or (NZ_LN831024_1_4212 and NZ_LN831024_1_4214 and NZ_LN831024_1_4215 and NZ_LN831024_1_4216)

216. L lysine transport in via proton symport  periplasm
   L-Arginine [periplasm] + H+ [periplasm] => L-Arginine [cytosol] + H+ [cytosol]
   Genes: NZ_LN831024_1_5225

217. Ornithine transport via ABC system (periplasm), EC 3.6.3.21
   ATP [cytosol] + H2O [cytosol] + Ornithine [periplasm] => ADP [cytosol] + H+ [cytosol] + Ornithine [cytosol] + Phosphate [cytosol]
   Genes: (NZ_LN831024_1_2055 and NZ_LN831024_1_2056 and NZ_LN831024_1_2057) or (NZ_LN831024_1_2055 and NZ_LN831024_1_2056 and NZ_LN831024_1_2057 and NZ_LN831024_1_2058) or (NZ_LN831024_1_4212 and NZ_LN831024_1_4214 and NZ_LN831024_1_4215 and NZ_LN831024_1_4216) or (NZ_LN831024_1_5405 and NZ_LN831024_1_5406 and NZ_LN831024_1_5407 and NZ_LN831024_1_5408)

218. D-carnitine transport via ABC system (periplasm)
   ATP [cytosol] + D-Carnitine [periplasm] + H2O [cytosol] => ADP [cytosol] + D-Carnitine [cytosol] + H+ [cytosol] + Phosphate [cytosol]
   Genes: NZ_LN831024_1_5344 and NZ_LN831024_1_5345

219. L-carnitine/D-carnitine antiporter (periplasm)
   D-Carnitine [cytosol] + L-Carnitine [periplasm] => D-Carnitine [periplasm] + L-Carnitine [cytosol]

220. D-carnitine outward transport (H+ antiport)
   D-Carnitine [periplasm] + H+ [periplasm] => D-Carnitine [cytosol] + H+ [cytosol]
   Genes: NZ_LN831024_1_1248 or NZ_LN831024_1_4554 or NZ_LN831024_1_5632

221. Chromate transport via ABC system (periplasm)
   ATP [cytosol] + Chromate [periplasm] + H2O [cytosol] => ADP [cytosol] + Chromate [cytosol] + H+ [cytosol] + Phosphate [cytosol]
   Genes: (NZ_LN831024_1_278 and NZ_LN831024_1_279 and NZ_LN831024_1_280 and NZ_LN831024_1_281) or (NZ_LN831024_1_278 and NZ_LN831024_1_279 and NZ_LN831024_1_280 and NZ_LN831024_1_3570)

222. Chromate transport out via proton antiport (cytoplasm to periplasm)
   Chromate [cytosol] + H+ [periplasm] => Chromate [periplasm] + H+ [cytosol]
   Genes: NZ_LN831024_1_4497

223. L-cysteine export via ABC system (cytoplasm to periplasm), EC 3.6.3.21
   ATP [cytosol] + L-Cysteine [cytosol] + H2O [cytosol] => ADP [cytosol] + L-Cysteine [periplasm] + H+ [cytosol] + Phosphate [cytosol]
   Genes: NZ_LN831024_1_3172

224. L-cysteine uptake via ABC system (periplasm), EC 3.6.3.21
   ATP [cytosol] + L-Cysteine [periplasm] + H2O [cytosol] => ADP [cytosol] + L-Cysteine [cytosol] + H+ [cytosol] + Phosphate [cytosol]
   Genes: NZ_LN831024_1_312 and NZ_LN831024_1_313

225. L-cysteine export via facilitated transport
   L-Cysteine [cytosol] => L-Cysteine [periplasm]
   Genes: NZ_LN831024_1_2710 or NZ_LN831024_1_5005

226. D-arabinose transport via proton symport (periplasm)
   D Arabinose [periplasm] + H+ [periplasm] => D Arabinose [cytosol] + H+ [cytosol]

227. D-arabinose transport via proton antiport (periplasm)
   D Arabinose [cytosol] + H+ [periplasm] => D Arabinose [periplasm] + H+ [cytosol]
   Genes: NZ_LN831024_1_2048 or NZ_LN831024_1_4566

228. Glycine betaine transport via ABC system (periplasm)
   ATP [cytosol] + Glycine betaine [periplasm] + H2O [cytosol] => ADP [cytosol] + Glycine betaine [cytosol] + H+ [cytosol] + Phosphate [cytosol]
   Genes: (NZ_LN831024_1_5344 and NZ_LN831024_1_5345) or (NZ_LN831024_1_1055 and NZ_LN831024_1_1056 and NZ_LN831024_1_1057) or (NZ_LN831024_1_1055 and NZ_LN831024_1_1057 and NZ_LN831024_1_1058) or (NZ_LN831024_1_1736 and NZ_LN831024_1_5638 and NZ_LN831024_1_5639) or (NZ_LN831024_1_5638 and NZ_LN831024_1_5639 and NZ_LN831024_1_5640)

229. Glycine betaine transport via proton antiport (periplasm)
   Glycine betaine [cytosol] + H+ [periplasm] => Glycine betaine [periplasm] + H+ [cytosol]

230. Glycine betaine transport via proton symport (periplasm)
   Glycine betaine [periplasm] + H+ [periplasm] => Glycine betaine [cytosol] + H+ [cytosol]
   Genes: NZ_LN831024_1_1248 or NZ_LN831024_1_4554

231. Betaine transport  sodium symport
   Glycine betaine [periplasm] + Sodium [periplasm] => Glycine betaine [cytosol] + Sodium [cytosol]
   Genes: NZ_LN831024_1_1012 or NZ_LN831024_1_5550 or NZ_LN831024_1_5637

232. L-homoserineserine efflux via proton symport
   H+ [periplasm] + L-Homoserine [cytosol] => H+ [cytosol] + L-Homoserine [periplasm]
   Genes: NZ_LN831024_1_3709 or NZ_LN831024_1_5505

233. L homoserine via proton symport
   H+ [periplasm] + L-Homoserine [periplasm] => H+ [cytosol] + L-Homoserine [cytosol]

234. L-isoleucine transport via ABC system (periplasm)
   ATP [cytosol] + H2O [cytosol] + L-Isoleucine [periplasm] => ADP [cytosol] + H+ [cytosol] + L-Isoleucine [cytosol] + Phosphate [cytosol]
   Genes: (NZ_LN831024_1_1086 and NZ_LN831024_1_750 and NZ_LN831024_1_751) or (NZ_LN831024_1_4027 and NZ_LN831024_1_4028 and NZ_LN831024_1_4029 and NZ_LN831024_1_4030 and NZ_LN831024_1_4031) or (NZ_LN831024_1_5153 and NZ_LN831024_1_5154 and NZ_LN831024_1_5155 and NZ_LN831024_1_5156 and NZ_LN831024_1_5157)

235. L-isoleucine transport out via proton antiport (periplasm)
   H+ [periplasm] + L-Isoleucine [cytosol] => H+ [cytosol] + L-Isoleucine [periplasm]

236. L-isoleucine reversible transport via proton symport (periplasm)
   H+ [periplasm] + L-Isoleucine [periplasm] => H+ [cytosol] + L-Isoleucine [cytosol]
   Genes: NZ_LN831024_1_3077 or NZ_LN831024_1_3470

237. L-leucine transport via ABC system (periplasm)
   ATP [cytosol] + H2O [cytosol] + L-Leucine [periplasm] => ADP [cytosol] + H+ [cytosol] + L-Leucine [cytosol] + Phosphate [cytosol]
   Genes: (NZ_LN831024_1_1086 and NZ_LN831024_1_750 and NZ_LN831024_1_751) or (NZ_LN831024_1_4027 and NZ_LN831024_1_4028 and NZ_LN831024_1_4029 and NZ_LN831024_1_4030 and NZ_LN831024_1_4031) or (NZ_LN831024_1_5153 and NZ_LN831024_1_5154 and NZ_LN831024_1_5155 and NZ_LN831024_1_5156 and NZ_LN831024_1_5157)

238. L-leucine transport out via proton antiport (periplasm)
   H+ [periplasm] + L-Leucine [cytosol] => H+ [cytosol] + L-Leucine [periplasm]
   Genes: NZ_LN831024_1_4982

239. L-leucine reversible transport via proton symport (periplasm)
   H+ [periplasm] + L-Leucine [periplasm] => H+ [cytosol] + L-Leucine [cytosol]
   Genes: NZ_LN831024_1_3077 or NZ_LN831024_1_3470

240. L-lysine transport via ABC system (periplasm), EC 3.6.3.21
   ATP [cytosol] + H2O [cytosol] + L-Lysine [periplasm] => ADP [cytosol] + H+ [cytosol] + L-Lysine [cytosol] + Phosphate [cytosol]
   Genes: NZ_LN831024_1_751 or (NZ_LN831024_1_3815 and NZ_LN831024_1_5323) or (NZ_LN831024_1_2055 and NZ_LN831024_1_2056 and NZ_LN831024_1_2057) or (NZ_LN831024_1_2055 and NZ_LN831024_1_2056 and NZ_LN831024_1_2057 and NZ_LN831024_1_2058) or (NZ_LN831024_1_4212 and NZ_LN831024_1_4214 and NZ_LN831024_1_4215 and NZ_LN831024_1_4216) or (NZ_LN831024_1_5405 and NZ_LN831024_1_5406 and NZ_LN831024_1_5407 and NZ_LN831024_1_5408)

241. L-lysine transport out via proton antiport (cytoplasm to periplasm)
   H+ [periplasm] + L-Lysine [cytosol] => H+ [cytosol] + L-Lysine [periplasm]
   Genes: NZ_LN831024_1_4577 or NZ_LN831024_1_4722

242. L-lysine transport in via proton symport (periplasm)
   H+ [periplasm] + L-Lysine [periplasm] => H+ [cytosol] + L-Lysine [cytosol]
   Genes: NZ_LN831024_1_4848

243. Melibiose transport in via symport (periplasm)
   H+ [periplasm] + Melibiose [periplasm] => H+ [cytosol] + Melibiose [cytosol]

244. Melibiose transport in via antiport (periplasm)
   H+ [periplasm] + Melibiose [cytosol] => H+ [cytosol] + Melibiose [periplasm]
   Genes: NZ_LN831024_1_2048 or NZ_LN831024_1_4566 or NZ_LN831024_1_830

245. L-methionine transport via ABC system (periplasm)
   ATP [cytosol] + H2O [cytosol] + L-Methionine [periplasm] => ADP [cytosol] + H+ [cytosol] + L-Methionine [cytosol] + Phosphate [cytosol]
   Genes: NZ_LN831024_1_377 or (NZ_LN831024_1_1086 and NZ_LN831024_1_750 and NZ_LN831024_1_751) or (NZ_LN831024_1_2664 and NZ_LN831024_1_2665 and NZ_LN831024_1_2666) or (NZ_LN831024_1_5767 and NZ_LN831024_1_5768 and NZ_LN831024_1_5769)

246. L-methionine tranport out via proton antiport (periplasm)
   H+ [periplasm] + L-Methionine [cytosol] => H+ [cytosol] + L-Methionine [periplasm]
   Genes: NZ_LN831024_1_4982

247. Protoheme transport via ABC system  periplasm to cytosol
   ATP [cytosol] + H2O [cytosol] + Protoheme [periplasm] => ADP [cytosol] + H+ [cytosol] + Protoheme [cytosol] + Phosphate [cytosol]
   Genes: NZ_LN831024_1_4928 and NZ_LN831024_1_4929 and NZ_LN831024_1_4930 and NZ_LN831024_1_4931

248. Protoheme transport via ABC system (periplasm), EC 3.6.3.41
   ATP [cytosol] + H2O [cytosol] + Protoheme [cytosol] => ADP [cytosol] + H+ [cytosol] + Protoheme [periplasm] + Phosphate [cytosol]
   Genes: NZ_LN831024_1_3586 or (NZ_LN831024_1_3588 and NZ_LN831024_1_3589 and NZ_LN831024_1_3590)

249. L-phenylalanine reversible transport via proton symport (periplasm)
   H+ [periplasm] + L-Phenylalanine [periplasm] => H+ [cytosol] + L-Phenylalanine [cytosol]
   Genes: NZ_LN831024_1_3054 or NZ_LN831024_1_4238

250. L-phenylalanine transport out (periplasm)
   L-Phenylalanine [cytosol] => L-Phenylalanine [periplasm]

251. Spermidine transport via ABC system (periplasm), EC 3.6.3.31
   ATP [cytosol] + H2O [cytosol] + Spermidine [periplasm] => ADP [cytosol] + H+ [cytosol] + Phosphate [cytosol] + Spermidine [cytosol]
   Genes: NZ_LN831024_1_326 or (NZ_LN831024_1_1349 and NZ_LN831024_1_1350 and NZ_LN831024_1_1351) or (NZ_LN831024_1_1349 and NZ_LN831024_1_1351 and NZ_LN831024_1_325) or (NZ_LN831024_1_611 and NZ_LN831024_1_612 and NZ_LN831024_1_613 and NZ_LN831024_1_614)

252. Spermidine transport out via proton antiport (periplasm)
   H+ [periplasm] + Spermidine [cytosol] => H+ [cytosol] + Spermidine [periplasm]
   Genes: NZ_LN831024_1_3523

253. Succinate transport via proton symport (2 H) (periplasm)
   2 H+ [periplasm] + Succinate [periplasm] => 2 H+ [cytosol] + Succinate [cytosol]
   Genes: NZ_LN831024_1_128 or NZ_LN831024_1_3904

254. Succinate transport out via proton antiport (periplasm)
   H+ [periplasm] + Succinate [cytosol] => H+ [cytosol] + Succinate [periplasm]

255. L-threonine transport via ABC system (periplasm)
   ATP [cytosol] + H2O [cytosol] + L-Threonine [periplasm] => ADP [cytosol] + H+ [cytosol] + Phosphate [cytosol] + L-Threonine [cytosol]
   Genes: NZ_LN831024_1_4027 and NZ_LN831024_1_4028 and NZ_LN831024_1_4029 and NZ_LN831024_1_4030 and NZ_LN831024_1_4031

256. L-threonine efflux transport via proton antiport (periplasm)
   H+ [periplasm] + L-Threonine [cytosol] => H+ [cytosol] + L-Threonine [periplasm]
   Genes: NZ_LN831024_1_2052 or NZ_LN831024_1_3709

257. L-threonine  via sodium symport (periplasm)
   Sodium [periplasm] + L-Threonine [periplasm] => Sodium [cytosol] + L-Threonine [cytosol]
   Genes: NZ_LN831024_1_3004

258. Thymine transport out via proton antiport (periplasm)
   H+ [periplasm] + Thymine [cytosol] => H+ [cytosol] + Thymine [periplasm]

259. Thymine transport out via proton antiport  periplasm
   H+ [periplasm] + Thymine [periplasm] => H+ [cytosol] + Thymine [cytosol]
   Genes: NZ_LN831024_1_446

260. L-tryptophan reversible transport via proton symport (periplasm)
   H+ [periplasm] + L-Tryptophan [periplasm] => H+ [cytosol] + L-Tryptophan [cytosol]
   Genes: NZ_LN831024_1_3054 or NZ_LN831024_1_5698

261. L-tryptophan transport out (periplasm)
   L-Tryptophan [cytosol] => L-Tryptophan [periplasm]

262. Uracil transport in via proton symport (periplasm)
   H+ [periplasm] + Uracil [periplasm] => H+ [cytosol] + Uracil [cytosol]
   Genes: NZ_LN831024_1_2042 or NZ_LN831024_1_354 or NZ_LN831024_1_3556 or NZ_LN831024_1_4868

263. Uracil export via facillitated diffusion (periplasm)
   Uracil [cytosol] => Uracil [periplasm]

264. L-valine transport via ABC system (periplasm)
   ATP [cytosol] + H2O [cytosol] + L-Valine [periplasm] => ADP [cytosol] + H+ [cytosol] + Phosphate [cytosol] + L-Valine [cytosol]
   Genes: (NZ_LN831024_1_1086 and NZ_LN831024_1_750 and NZ_LN831024_1_751) or (NZ_LN831024_1_4027 and NZ_LN831024_1_4028 and NZ_LN831024_1_4029 and NZ_LN831024_1_4030 and NZ_LN831024_1_4031) or (NZ_LN831024_1_5153 and NZ_LN831024_1_5154 and NZ_LN831024_1_5155 and NZ_LN831024_1_5156 and NZ_LN831024_1_5157)

265. L-valine transport out via proton antiport (periplasm)
   H+ [periplasm] + L-Valine [cytosol] => H+ [cytosol] + L-Valine [periplasm]

266. L-valine reversible transport via proton symport (periplasm)
   H+ [periplasm] + L-Valine [periplasm] => H+ [cytosol] + L-Valine [cytosol]
   Genes: NZ_LN831024_1_3077 or NZ_LN831024_1_3470